One subsystem of test_dfba_model (Halo-GEM), a genome-scale metabolic model of an organism that the file does not name: 9 reactions and 8 genes.

1. cytochrome c oxidase;cytochrome oxidase (arm)
   4 A-REDUCED-TORY-PROTEIN + O2 + 4 H+ => pmet_CYTOCHROME-C-OXIDASE-RXN  (cytosol)

2. cytochrome c oxidase;cytochrome oxidase (No1), EC 7.1.1.9
   pmet_CYTOCHROME-C-OXIDASE-RXN + 8.617e-05 prot_TD01GL003035 => 2 H2O + 4 Cytochromes-C-Oxidized  (cytosol)
   Genes: TD01GL003035

3. cytochrome c oxidase;cytochrome oxidase (No2), EC 7.1.1.9
   pmet_CYTOCHROME-C-OXIDASE-RXN + 6.59056e-07 prot_TD01GL001365 => 2 H2O + 4 Cytochromes-C-Oxidized  (cytosol)
   Genes: TD01GL001365

4. cytochrome c oxidase;cytochrome oxidase (No3), EC 7.1.1.9
   pmet_CYTOCHROME-C-OXIDASE-RXN + 4.05711e-06 prot_TD01GL003038 => 2 H2O + 4 Cytochromes-C-Oxidized  (cytosol)
   Genes: TD01GL003038

5. cytochrome c oxidase;cytochrome oxidase (No4), EC 7.1.1.9
   pmet_CYTOCHROME-C-OXIDASE-RXN + 0.174371 prot_TD01GL001717 => 2 H2O + 4 Cytochromes-C-Oxidized  (cytosol)
   Genes: TD01GL001717

6. cytochrome c oxidase;cytochrome oxidase (No5), EC 7.1.1.9
   pmet_CYTOCHROME-C-OXIDASE-RXN + 0.0721301 prot_TD01GL003036 => 2 H2O + 4 Cytochromes-C-Oxidized  (cytosol)
   Genes: TD01GL003036

7. cytochrome c oxidase;cytochrome oxidase (No6), EC 7.1.1.9
   pmet_CYTOCHROME-C-OXIDASE-RXN + 4.55104e-05 prot_TD01GL001716 => 2 H2O + 4 Cytochromes-C-Oxidized  (cytosol)
   Genes: TD01GL001716

8. cytochrome c oxidase;cytochrome oxidase (No7), EC 7.1.1.9
   pmet_CYTOCHROME-C-OXIDASE-RXN + 0.00394161 prot_TD01GL001364 => 2 H2O + 4 Cytochromes-C-Oxidized  (cytosol)
   Genes: TD01GL001364

9. cytochrome c oxidase;cytochrome oxidase (No8), EC 7.1.1.9
   pmet_CYTOCHROME-C-OXIDASE-RXN + 9.49337e-07 prot_TD01GL001719 => 2 H2O + 4 Cytochromes-C-Oxidized  (cytosol)
   Genes: TD01GL001719

Genes: TD01GL003035, TD01GL001365, TD01GL003038, TD01GL001717, TD01GL003036, TD01GL001716, TD01GL001364, TD01GL001719

Subsystem: Fe(II) oxidation;aerobic respiration I (cytochrome c);aerobic respiration II (cytochrome c) (yeast);arsenite oxidation I (respiratory)